One subsystem of Esicyc (sthiele/pyasp), a genome-scale metabolic model of an organism or community that the file does not name: 3 reactions.
The model file names no subsystems; reactions are grouped by the subsystem or pathway that their identifiers have in BiGG, VMH, KEGG or MetaCyc, so a group may be only a fragment of its pathway.

1. FPGS
   a tetrahydrofolate polyglutamate: C19H23N7O5R1 + L-glutamate: C5H8NO4 + ATP: C10H13N5O13P3 ⇌ a tetrahydrofolate polyglutamate: C19H23N7O5R1 + ADP: C10H12N5O10P2 + phosphate: HO4P  (CCO-CYTOSOL)

2. FORMYLTHFGLUSYNTH-RXN
   an N10-formyl-tetrahydrofolate: C20H23N7O6R1 + L-glutamate: C5H8NO4 + ATP: C10H13N5O13P3 ⇌ an N10-formyl-tetrahydrofolate: C20H23N7O6R1 + ADP: C10H12N5O10P2 + phosphate: HO4P  (CCO-CYTOSOL)

3. RXN0-2921
   a 5,10-methylene-tetrahydrofolate: C20H24N7O5R1 + L-glutamate: C5H8NO4 + ATP: C10H13N5O13P3 ⇌ a 5,10-methylene-tetrahydrofolate: C20H24N7O5R1 + ADP: C10H12N5O10P2 + phosphate: HO4P  (CCO-CYTOSOL)

Subsystem: folate polyglutamylation